AGORA2 Escherichia coli O104 H4 str 11 4632 C2: Glutamate metabolism
Organism: Escherichia coli O104 H4 str 11 4632 C2
13 reactions and 21 genes.

1. D-Glutamate hydro-lyase (cyclizing) (GLUHL)
   D-Glutamate ⇌ 5-Oxo-D-proline + Water  (cytosol)
   Genes: EULG_RS02600

2. glutamate racemase (GLUR), EC 5.1.1.3
   D-Glutamate ⇌ L-glutamate  (cytosol)
   Genes: 1068618.3.1181.peg

3. 4-aminobutyrate transaminase (ABTAr), EC 2.6.1.19
   4-Aminobutanoate + 2-Oxoglutarate ⇌ L-glutamate + Succinic semialdehyde  (cytosol)
   Genes: EULG_RS09775 or EULG_RS02415

4. L-Alanine Transaminase (ALATA_L), EC 2.6.1.2
   2-Oxoglutarate + L-alanine ⇌ L-glutamate + Pyruvate  (cytosol)
   Genes: 1068618.3.4435.peg

5. ATP:L-glutamate 1-phosphotransferase (G1PT)
   ATP + L-glutamate + proton ⇌ ADP + L-Glutamyl 1-phosphate  (cytosol)
   Genes: EULG_RS01055 or WP_000111269.1

6. Glutamine Synthetase (GLNS), EC 6.3.1.2
   ATP + L-glutamate + Ammonium → ADP + L-glutamine + proton + hydrogenphosphate  (cytosol)
   Genes: 1068618.3.1072_18.peg

7. glutaminase (GLUN), EC 1.4.1.13, 1.4.7.1, 3.5.1.2, 3.5.1.38, 4.3.3.6, 6.3.4.2, 6.3.5.2, 6.3.5.4, 6.3.5.5
   L-glutamine + Water → L-glutamate + Ammonium  (cytosol)
   Genes: 1068618.3.2205.peg or 1068618.3.3473.peg

8. Glutamate Decarboxylase (GLUDC), EC 4.1.1.15
   L-glutamate + proton → 4-Aminobutanoate + Carbon dioxide  (cytosol)
   Genes: (EULG_RS09010 or EULG_RS22085) or (WP_001295380.1 or WP_000978647.1)

9. glutamate dehydrogenase (NADP) (GLUDy), EC 1.4.1.4
   L-glutamate + Water + Nicotinamide adenine dinucleotide phosphate ⇌ 2-Oxoglutarate + proton + Nicotinamide adenine dinucleotide phosphate - reduced + Ammonium  (cytosol)
   Genes: 1068618.3.3814_8.peg

10. L-Glutamate:NADP+ oxidoreductase (transaminating) (GLUOX), EC 1.4.1.13
   2 L-glutamate + Nicotinamide adenine dinucleotide phosphate ⇌ 2-Oxoglutarate + L-glutamine + proton + Nicotinamide adenine dinucleotide phosphate - reduced  (cytosol)
   Genes: EULG_RS23645 and (EULG_RS23640 or EULG_RS02540)

11. glutamate synthase (NADH2) (GLUSx), EC 1.4.1.13
   2-Oxoglutarate + L-glutamine + proton + Nicotinamide adenine dinucleotide - reduced → 2 L-glutamate + Nicotinamide adenine dinucleotide  (cytosol)
   Genes: 1068618.3.327_1.peg or 1068618.3.328_2.peg

12. 1-pyrroline-5-carboxylate dehydrogenase (P5CD), EC 1.5.1.12
   1-Pyrroline-5-carboxylate + 2 Water + Nicotinamide adenine dinucleotide → L-glutamate + proton + Nicotinamide adenine dinucleotide - reduced  (cytosol)
   Genes: EULG_RS11705

13. 1-pyrroline-5-carboxylate dehydrogenase (PUTA3), EC 1.5.1.12
   L-Glutamate 5-semialdehyde + Water + Nicotinamide adenine dinucleotide → L-glutamate + 2 proton + Nicotinamide adenine dinucleotide - reduced  (cytosol)
   Genes: EULG_RS11705